One subsystem of AGORA2 Enterococcus faecium EnGen0316, a genome-scale metabolic model of Enterococcus faecium EnGen0316, version 2.01: 8 reactions and 14 genes.

reaction | equation | compartment | EC | gene rule | PMID
2-Hydroxybutyrate:NAD+ Oxidoreductase | 2-Hydroxybutyrate + NAD+ ⇌ 2-Oxobutanoate + H+ + NADH | cytosol | 1.1.1.27 | UKG_RS16620 or UKG_RS11130 or E6A31_RS06465 or E6A31_RS12500 | -
2-Oxobutanoate formate lyase | 2-Oxobutanoate + CoA → Formate + Propanoyl-CoA | cytosol | 2.3.1.54 | UKG_RS17745 | -
Phosphate acetyltransferase | phosphate + Propanoyl-CoA → CoA + Propanoyl phosphate | cytosol | 2.3.1.8 | UKG_RS07110 or pta | -
Propionate kinase | ADP + Propanoyl phosphate ⇌ ATP + Propionate | cytosol | 2.7.2.1 | UKG_RS11780 or E6A31_RS11830 | -
S 2 Methyl 3 oxopropanoyl CoA pyruvate carboxyltransferase | (S)-methylmalonyl-CoA(5-) + Pyruvate ⇌ Oxaloacetate + Propanoyl-CoA | cytosol | - | UKG_RS16735 or E6A31_RS06345 | -
Malonyl CoA pyruvate carboxytransferase | Malonyl-CoA + Pyruvate ⇌ Acetyl-CoA + Oxaloacetate | cytosol | - | UKG_RS16735 or E6A31_RS06345 | -
ATP:branched-chain-fatty-acid 1-phosphotransferase | ATP + H+ + Isobutyrate, 2-Methylpropanoate ⇌ 2-Methylpropanoyl phosphate + ADP | cytosol | - | WP_002286872.1 | -
3-Oxopropanoate:NADP+ oxidoreductase (decarboxylating, CoA-acetylating) | CoA + 3-oxopropanoate + NADP+ ⇌ H+ + Malonyl-CoA + NADPH | cytosol | - | E6A31_RS02070 or UKG_RS06235 | -

Genes: UKG_RS16620, UKG_RS11130, E6A31_RS06465, E6A31_RS12500, WP_002286872.1, UKG_RS16735, E6A31_RS06345, E6A31_RS02070, UKG_RS06235, UKG_RS17745, UKG_RS11780, E6A31_RS11830, UKG_RS07110, pta

Subsystem: Propanoate metabolism